MetaCyc:pyridoxal 5'-phosphate salvage I in Arabidopsis thaliana
Subsystem of Model Exported from COBRA Toolbox (emilpaulitz/PCM), a genome-scale metabolic model of Arabidopsis thaliana. It holds 7 reactions and 2 genes.

1. ATP:pyridoxal 5'-phosphotransferase (R00174), EC 2.7.1.35
   Adenosine 5-triphosphate + H+, proton + Pyridoxal + 0.306794 prot_standard → Adenosine 5-diphosphate + Pyridoxal phosphate  (chloroplast)
   Note: Imported from aragem model, gpr from Uniprot

2. pyridoxamine-5'-phosphate:oxygen oxidoreductase (deaminating) (R00277), EC 1.4.3.5
   H2O, water + O2, oxygen + H+, proton + Pyridoxamine phosphate + 0.499798 prot_Q9LTX3 → Pyridoxal phosphate + Hydrogen peroxide + Ammonia  (chloroplast)
   Genes: PPOX
   Note: Imported from aragem model, gpr from Uniprot

3. pyridoxine 5'-phosphate:oxygen oxidoreductase (R00278), EC 1.4.3.5
   O2, oxygen + Pyridoxine phosphate + 0.499798 prot_Q9LTX3 → Pyridoxal phosphate + Hydrogen peroxide  (chloroplast)
   Genes: PPOX
   Note: Imported from aragem model, gpr from Uniprot

4. pyridoxine:NADP+ 4-oxidoreductase (R01708), EC 1.1.1.65
   NADP+ + Pyridoxine + 3.7271 prot_Q56Y42 → NADPH + H+, proton + Pyridoxal  (chloroplast)
   Genes: PLR1
   Note: Imported from aragem model, gpr from Uniprot

5. pyridoxine:NADP+ 4-oxidoreductase (reversible) (R01708_REV), EC 1.1.1.65
   NADPH + H+, proton + Pyridoxal + 0.756709 prot_Q56Y42 → NADP+ + Pyridoxine  (chloroplast)
   Genes: PLR1
   Note: Imported from aragem model, gpr from Uniprot

6. ATP:pyridoxine 5'-phosphotransferase (R01909), EC 2.7.1.35
   Adenosine 5-triphosphate + H+, proton + Pyridoxine + 0.306794 prot_standard → Adenosine 5-diphosphate + Pyridoxine phosphate  (chloroplast)
   Note: Imported from aragem model, gpr from Uniprot

7. ATP:pyridoxal 5'-phosphotransferase (R02493), EC 2.7.1.35
   Adenosine 5-triphosphate + H+, proton + Pyridoxamine + 0.306794 prot_standard → Adenosine 5-diphosphate + Pyridoxamine phosphate  (chloroplast)
   Note: Imported from aragem model, gpr from Uniprot

Genes: PPOX, PLR1